metaCycRxns (SysBioChalmers/RAVEN): 3-hydroxy-L-homotyrosine biosynthesis
Organism: an organism or community that the file does not name
5 reactions.

reaction | equation | compartment | EC | gene rule | PMID
RXN-16493 | Acetyl-CoA + p-hydroxyphenylpyruvate + H2O => CoA + 2-(4-hydroxybenzyl)-malate + H+ | several | - | - | 22998630
RXN-16494 | 2-(4-hydroxybenzyl)-malate => 3-(4-hydroxybenzyl)-malate | several | - | - | 22998630
RXN-16495 | 3-(4-hydroxybenzyl)-malate + NAD => CO2 + 4-(4-hydroxyphenyl)-2-oxobutanoate + NADH | several | - | - | 22998630
RXN-16496 | alpha-Amino acid + 4-(4-hydroxyphenyl)-2-oxobutanoate => 2-Oxo acid + L-homotyrosine | several | - | - | 22998630
RXN-16497 | 2-Oxoglutarate + L-homotyrosine + O2 => CO2 + 3-hydroxy-L-homotyrosine + Succinate | several | - | - | 23451921